One subsystem of 1292.160 (emmamglass/PATHGENN), a genome-scale metabolic model of Staphylococcus warneri: 10 reactions and 11 genes.
The model file names no subsystems; reactions are grouped by the subsystem or pathway that their identifiers have in BiGG, VMH, KEGG or MetaCyc, so a group may be only a fragment of its pathway.
Gene identifiers with a prefix, such as sdo:SD1155_00335, appear to be sequence matches in KEGG and can belong to other species.

reaction | equation | compartment | EC | gene rule | PMID
Fructose-Bisphosphate Aldolase, Putative | Glycerone-phosphate + Glyceraldehyde3-phosphate <=> D-fructose-1,6-bisphosphate | cytosol | 4.1.2.13 | sdo:SD1155_00335 or sdo:SD1155_02810 | -
Fructose-1,6-Bisphosphatase, Putative / D-Fructose-1,6-Bisphosphate 1-Phosphohydrolase, Putative / Fbpase, Putative | H2O + D-fructose-1,6-bisphosphate <=> Phosphate + D-fructose-6-phosphate | cytosol | 3.1.3.11 | swa:A284_01950 | -
Phosphofructokinase | ATP + D-fructose-6-phosphate <=> ADP + H+ + D-fructose-1,6-bisphosphate | cytosol | 2.7.1.11 | sdo:SD1155_10505 | -
D-Arabino-Hex-3-Ulose-6-Phosphate Isomerase | D-arabino-6-Phospho-hex-3-ulose <=> D-fructose-6-phosphate | cytosol | 5.3.1.27 | swa:A284_12312 or mthr:MSTHT_0838 | -
5,10-methylenetetrahydromethanopterin:glycine hydroxymethyltransferase | H4MPT + L-Serine <=> 5,10-Methylenetetrahydromethanopterin + H2O + Glycine | cytosol | 2.1.2.-, 2.1.2.1 | sdo:SD1155_00270 | -
rxn07849 | Formylmethanofuran + H2O <=> Methanofuran + Formate | cytosol | 1.2.99.5 | mhi:Mhar_0798 | -
(2S)-Lactyl-2-Diphospho-5'-Guanosine:7,8-Didemethyl-8-Hydroxy-5-Deazariboflavin Lactylphosphotransferase | 7,8-didemethyl-8-hydroxy-5-deazariboflavin + lactyl-(2)-diphospho-(5')-guanosine => 10-[(2S,3S,4R)-5-{[(1S)-1-carboxylatoethyl phosphonato]oxy}-2,3,4-trihydroxypentyl]-8-hydroxy- 2,4-dioxo-2H,3H,4H,10H-pyrimido[4,5-b]quinolin-3-ide + H+ + GMP | cytosol | 2.7.8.28 | mew:MSWAN_0206 | -
L-glutamate:coenzyme F420-0 ligase (GDP-forming) | L-Glutamate + GTP + 10-[(2S,3S,4R)-5-{[(1S)-1-carboxylatoethyl phosphonato]oxy}-2,3,4-trihydroxypentyl]-8-hydroxy- 2,4-dioxo-2H,3H,4H,10H-pyrimido[4,5-b]quinolin-3-ide => Coenzyme F420-1 + Phosphate + GDP + H+ | cytosol | 6.3.2.31 | fsy:FsymDg_1076 | -
L-glutamate:coenzyme F420-1 ligase (GDP-forming) | Coenzyme F420-1 + L-Glutamate + GTP => Coenzyme F420 + Phosphate + GDP + H+ | cytosol | 6.3.2.34 | fsy:FsymDg_1076 | -
Methylamine:L-glutamate N-methyltransferase | Methanamine + L-Glutamate <=> N-Methyl-L-glutamate + NH3 | cytosol | 2.1.1.21 | gah:GAH_01669 | -

Subsystem: Methane metabolism